Glycolysis / Gluconeogenesis - Acinetobacter sp. DUT-2
KEGG pathway acw00010
Organism: Acinetobacter sp. DUT-2 (Prokaryotes > Bacteria > other Gammaproteobacteria > Acinetobacter)
The steps and any description are KEGG's general ones. This genome's genes are matched to them by orthology.
Class: Metabolism > Carbohydrate metabolism

Glycolysis is the process of converting glucose into pyruvate and generating small amounts of ATP (energy) and NADH (reducing power). It is a central pathway that produces important precursor metabolites: six-carbon compounds of glucose-6P and fructose-6P and three-carbon compounds of glycerone-P, glyceraldehyde-3P, glycerate-3P, phosphoenolpyruvate, and pyruvate. Acetyl-CoA, another important precursor metabolite, is produced by oxidative decarboxylation of pyruvate. When the enzyme genes of this pathway are examined in completely sequenced genomes, the reaction steps of three-carbon compounds from glycerone-P to pyruvate form a conserved core module, which is found in almost all organisms and which sometimes contains operon structures in bacterial genomes. Gluconeogenesis is a synthesis pathway of glucose from noncarbohydrate precursors. It is essentially a reversal of glycolysis with minor variations of alternative paths.

[Gluconeogenesis, oxaloacetate => fructose-6P (module M00003, complete in this genome)]
Step 1: Oxaloacetate => Phosphoenolpyruvate. GTP + Oxaloacetate <=> GDP + Phosphoenolpyruvate + CO2 (R00431, EC 4.1.1.32). Catalysed by phosphoenolpyruvate carboxykinase (GTP): A0J50_03995. Alternatively: ITP + Oxaloacetate <=> IDP + Phosphoenolpyruvate + CO2 (R00726, EC 4.1.1.32). Catalysed by phosphoenolpyruvate carboxykinase (GTP): A0J50_03995.
Step 2: Phosphoenolpyruvate <=> 2-Phospho-D-glycerate. 2-Phospho-D-glycerate <=> Phosphoenolpyruvate + H2O (R00658, EC 4.2.1.11). Catalysed by enolase 1/2/3: eno (A0J50_07720).
Step 3: 2-Phospho-D-glycerate <=> 3-Phospho-D-glycerate (R01518, EC 5.4.2.12). Catalysed by 2,3-bisphosphoglycerate-independent phosphoglycerate mutase: A0J50_16340.
Step 4: 3-Phospho-D-glycerate <=> 3-Phospho-D-glyceroyl phosphate. ATP + 3-Phospho-D-glycerate <=> ADP + 3-Phospho-D-glyceroyl phosphate (R01512, EC 2.7.2.3). Catalysed by phosphoglycerate kinase: A0J50_09670.
Step 5: 3-Phospho-D-glyceroyl phosphate <=> D-Glyceraldehyde 3-phosphate. D-Glyceraldehyde 3-phosphate + Orthophosphate + NAD+ <=> 3-Phospho-D-glyceroyl phosphate + NADH + H+ (R01061, EC 1.2.1.12). Catalysed by glyceraldehyde 3-phosphate dehydrogenase (phosphorylating): A0J50_11825, A0J50_04690.
Step 6: D-Glyceraldehyde 3-phosphate <=> Glycerone phosphate (R01015, EC 5.3.1.1). Catalysed by triosephosphate isomerase (TIM): A0J50_15840.
Step 7: Glycerone phosphate + D-Glyceraldehyde 3-phosphate <=> D-Fructose 1,6-bisphosphate. D-Fructose 1,6-bisphosphate <=> Glycerone phosphate + D-Glyceraldehyde 3-phosphate (R01068, EC 4.1.2.13). Catalysed by fructose-bisphosphate aldolase, class II: A0J50_09660.
Step 8: D-Fructose 1,6-bisphosphate => D-Fructose 6-phosphate. D-Fructose 1,6-bisphosphate + H2O <=> D-Fructose 6-phosphate + Orthophosphate (R00762, EC 3.1.3.11). Catalysed by fructose-1,6-bisphosphatase I: A0J50_04390.

[Pyruvate oxidation, pyruvate => acetyl-CoA (module M00307, complete in this genome)]
Step 1: Pyruvate + Thiamin diphosphate => 2-(alpha-Hydroxyethyl)thiamine diphosphate. Pyruvate + Thiamin diphosphate <=> 2-(alpha-Hydroxyethyl)thiamine diphosphate + CO2 (R00014, EC 1.2.4.1). Catalysed by pyruvate dehydrogenase E1 component: aceE (A0J50_00715).
Step 2: 2-(alpha-Hydroxyethyl)thiamine diphosphate + Enzyme N6-(lipoyl)lysine <=> [Dihydrolipoyllysine-residue acetyltransferase] S-acetyldihydrolipoyllysine + Thiamin diphosphate (R03270, EC 1.2.4.1). Catalysed by pyruvate dehydrogenase E1 component: aceE.
Step 3: [Dihydrolipoyllysine-residue acetyltransferase] S-acetyldihydrolipoyllysine <=> Acetyl-CoA + Enzyme N6-(dihydrolipoyl)lysine. Acetyl-CoA + Enzyme N6-(dihydrolipoyl)lysine <=> CoA + [Dihydrolipoyllysine-residue acetyltransferase] S-acetyldihydrolipoyllysine (R02569, EC 2.3.1.12). Catalysed by pyruvate dehydrogenase E2 component (dihydrolipoyllysine-residue acetyltransferase): A0J50_00720.
* Alternative to steps 1-3: Pyruvate => Acetyl-CoA. Pyruvate + CoA + NAD+ <=> Acetyl-CoA + CO2 + NADH + H+ (R00209, EC 1.2.1.104). Catalysed by pyruvate dehydrogenase E1 component: aceE; dihydrolipoyl dehydrogenase: A0J50_03805, A0J50_09030, A0J50_02540; pyruvate dehydrogenase E2 component (dihydrolipoyllysine-residue acetyltransferase): A0J50_00720.
Step 4: Enzyme N6-(dihydrolipoyl)lysine <=> Enzyme N6-(lipoyl)lysine. Enzyme N6-(dihydrolipoyl)lysine + NAD+ <=> Enzyme N6-(lipoyl)lysine + NADH + H+ (R07618, EC 1.8.1.4). Catalysed by dihydrolipoyl dehydrogenase: A0J50_03805, A0J50_09030, A0J50_02540.

[Further reactions]
* alpha-D-Glucose 6-phosphate <=> D-Fructose 6-phosphate (R13199, EC 5.3.1.9). Catalysed by glucose-6-phosphate isomerase: A0J50_17345.
* alpha-D-Glucose <=> beta-D-Glucose (R01602, EC 5.1.3.3). Catalysed by aldose 1-epimerase: A0J50_12625.
* alpha-D-Glucose 6-phosphate <=> beta-D-Glucose 6-phosphate (R02739, EC 5.3.1.9). Catalysed by glucose-6-phosphate isomerase: A0J50_17345.
* alpha-D-Glucose 6-phosphate <=> beta-D-Fructose 6-phosphate (R02740, EC 5.3.1.9). Catalysed by glucose-6-phosphate isomerase: A0J50_17345.
* D-Glyceraldehyde 3-phosphate => 3-Phospho-D-glycerate. D-Glyceraldehyde 3-phosphate + NADP+ + H2O <=> 3-Phospho-D-glycerate + NADPH + H+ (R01058, EC 1.2.1.9). Catalysed by glyceraldehyde-3-phosphate dehydrogenase (NADP+): A0J50_15035.
* Pyruvate <=> Phosphoenolpyruvate. ATP + Pyruvate + H2O <=> AMP + Phosphoenolpyruvate + Orthophosphate (R00199, EC 2.7.9.2). Catalysed by pyruvate, water dikinase: A0J50_06285.
* Acetate => Acetyl-CoA. ATP + Acetate + CoA <=> AMP + Diphosphate + Acetyl-CoA (R00235, EC 6.2.1.1). Catalysed by acetyl-CoA synthetase: A0J50_17160.
* Acetaldehyde <=> Acetate. Acetaldehyde + NADP+ + H2O <=> Acetate + NADPH + H+ (R00711, EC 1.2.1.-). Catalysed by aldehyde dehydrogenase: A0J50_06630.
* Ethanol <=> Acetaldehyde. Ethanol + NADP+ <=> Acetaldehyde + NADPH + H+ (R00746, EC 1.1.1.2). Catalysed by alcohol/geraniol dehydrogenase (NADP+): A0J50_00130.
* Ethanol <=> Acetaldehyde. Ethanol + NAD+ <=> Acetaldehyde + NADH + H+ (R00754, EC 1.1.1.1). Catalysed by alcohol dehydrogenase: A0J50_06950, A0J50_03715; S-(hydroxymethyl)glutathione dehydrogenase / alcohol dehydrogenase: A0J50_18915, A0J50_18435, A0J50_08685, A0J50_18150; alcohol dehydrogenase: A0J50_06645.
* D-Glucose 1-phosphate <=> alpha-D-Glucose 6-phosphate (R00959, EC 5.4.2.2). Catalysed by phosphomannomutase / phosphoglucomutase: A0J50_13085.

[Compounds on the reference map, across all species]
Pyruvate; Acetyl-CoA; D-Glucose; Acetate; Oxaloacetate; Thiamin diphosphate; Phosphoenolpyruvate; Acetaldehyde; D-Fructose 6-phosphate; D-Glucose 1-phosphate; Glycerone phosphate; D-Glyceraldehyde 3-phosphate; (S)-Lactate; 3-Phospho-D-glycerate; beta-D-Glucose; 3-Phospho-D-glyceroyl phosphate; alpha-D-Glucose; D-Fructose 1,6-bisphosphate; Ethanol; 2-Phospho-D-glycerate; alpha-D-Glucose 6-phosphate; 2,3-Bisphospho-D-glycerate; beta-D-Glucose 6-phosphate; Salicin; 2-(alpha-Hydroxyethyl)thiamine diphosphate; Arbutin; Arbutin 6-phosphate; Salicin 6-phosphate; Enzyme N6-(lipoyl)lysine; Enzyme N6-(dihydrolipoyl)lysine; [Dihydrolipoyllysine-residue acetyltransferase] S-acetyldihydrolipoyllysine

[Modules complete in this genome]
* Gluconeogenesis, oxaloacetate => fructose-6P (M00003)
* Pyruvate oxidation, pyruvate => acetyl-CoA (M00307)

[Related pathways]
* Citrate cycle (TCA cycle); Pentose phosphate pathway; Starch and sucrose metabolism; Pyruvate metabolism; Propanoate metabolism
